Sphingolipid metabolism in Lactiplantibacillus plantarum
Subsystem of Lactobacillus plantarum strain L31-1 (Tjmoutinho/Lactobacillus), a genome-scale metabolic model of Lactiplantibacillus plantarum. It holds 4 reactions and 3 genes.
The model file names no subsystems; reactions are grouped by the subsystem or pathway that their identifiers have in BiGG, VMH, KEGG or MetaCyc, so a group may be only a fragment of its pathway.

1. beta-D-Galactosyl-1,4-beta-D-glucosylceramide galactohydrolase (rxn11567_c), EC 3.2.1.23
   H2O + LacCer <-> Galactose + Glucocerebroside  (cytosol)
   Genes: 1590_._150_._peg_._1808

2. beta-D-Galactosyl-1,4-beta-D-glucosylceramide galactohydrolase (rxn02409_c), EC 3.2.1.23
   H2O + LacCer <-> beta D-Galactose + Glucocerebroside  (cytosol)
   Genes: 1590_._150_._peg_._1808

3. Sphingomyelin cholinephosphohydrolase (rxn01844_c), EC 3.1.4.12
   H2O + Sphingomyelin <-> H+ + Ceramide + Phosphocholine  (cytosol)
   Genes: 1590_._150_._peg_._597

4. CDPcholine:sphingosine cholinephosphotransferase (rxn01414_c), EC 2.7.8.10
   CDPcholine + Sphingoid <-> CMP + H+ + Sphingosyl-phosphocholine  (cytosol)
   Genes: 1590_._150_._peg_._1161

Genes: 1590_._150_._peg_._1808, 1590_._150_._peg_._597, 1590_._150_._peg_._1161